One subsystem of Planktothrix_agardhii_NIVA-CYA_34_net_KBase_model (jackmeersman/ComputationalBiologyResearch), a genome-scale metabolic model of Planktothrix agardhii: 4 reactions and 5 genes.
The model file names no subsystems; reactions are grouped by the subsystem or pathway that their identifiers have in BiGG, VMH, KEGG or MetaCyc, so a group may be only a fragment of its pathway.

1. UDP-N-acetylmuramate:L-alanine ligase (ADP-forming), EC 6.3.2.8
   ATP + L-Alanine + UDP-MurNAc -> ADP + Phosphate + H+ + UDP-N-acetylmuramoyl-L-alanine  (cytosol_0)
   Genes: kb|g.215695.CDS.712

2. UDP-N-acetylmuramoyl-L-alanine:D-glutamate ligase(ADP-forming), EC 6.3.2.9
   ATP + D-Glutamate + UDP-N-acetylmuramoyl-L-alanine -> ADP + Phosphate + H+ + UDP-N-acetylmuramoyl-L-alanyl-D-glutamate  (cytosol_0)
   Genes: kb|g.215695.CDS.4167

3. glutamate racemase, EC 5.1.1.3
   L-Glutamate <-> D-Glutamate  (cytosol_0)
   Genes: ((kb|g.215695.CDS.2671)) or ((kb|g.215695.CDS.4756))

4. D glutamate hydro lyase cyclizing 5 oxo D proline forming, EC 4.2.1.48
   D-Glutamate <-> H2O + 5-Oxo-D-proline  (cytosol_0)
   Genes: kb|g.215695.CDS.4729

Subsystem: D-Glutamine and D-glutamate metabolism